One subsystem of output_orthofinder_from_IAI1 (PaulineGHG/aucomana), a genome-scale metabolic model of an organism or community that the file does not name: 16 reactions and 37 genes.

reaction | equation | compartment | EC | gene rule | PMID
propionate kinase/acetate kinase C, anaerobic | ATP + acetate <-> ADP + acetyl phosphate | cytosol | - | (EC042_2537) or (EC042_3407) or (EC042_2016) | -
putative fused malic enzyme oxidoreductase; putative phosphotransacetylase | phosphate + acetyl-CoA <-> acetyl phosphate + CoA | cytosol | - | (EC042_2662) or (EC042_2657) or (EC042_2538) | -
fused acetaldehyde-CoA dehydrogenase; iron-dependent alcohol dehydrogenase; pyruvate-formate lyase deactivase | ethanol + NAD+ <-> acetaldehyde + NADH + H+ | cytosol | - | (EC042_1611) or (EC042_1294) or (EC042_3900) or (EC042_2652) or (EC042_0393) | -
fused acetaldehyde-CoA dehydrogenase; iron-dependent alcohol dehydrogenase; pyruvate-formate lyase deactivase | acetaldehyde + CoA + NAD+ <-> acetyl-CoA + NADH + H+ | cytosol | - | (EC042_1294) or (EC042_2654) or (EC042_0388) | -
2-methylcitrate synthase | acetyl-CoA + H2O + oxaloacetate -> citrate + CoA + H+ | cytosol | - | (EC042_0369) or (EC042_0737) | -
aconitate hydratase 1 | citrate <-> cis-aconitate + H2O | cytosol | - | (EC042_1401) or (EC042_0117) | -
cis-aconitate hydratase | cis-aconitate + H2O <-> D-threo-isocitrate | cytosol | - | (EC042_1401) or (EC042_0117) | -
isocitrate dehydrogenase, specific for NADP+; e14 prophage | D-threo-isocitrate + NADP+ <-> 2-oxoglutarate + CO2 + NADPH | cytosol | - | EC042_1207 | -
pyruvate formate-lyase 4/2-ketobutyrate formate-lyase | formate + acetyl-CoA <-> pyruvate + CoA | cytosol | - | (EC042_0993) or (EC042_2785) or (EC042_3406) | -
fermentative D-lactate dehydrogenase, NAD-dependent | (R)-lactate + NAD+ <-> pyruvate + NADH + H+ | cytosol | - | (EC042_2366) or (EC042_1527) | -
formate hydrogenlyase complex iron-sulfur protein | H+ + formate -> CO2 + H2 | cytosol | - | (EC042_2918) or (EC042_2914) | -
fumarate hydratase (fumarase C),aerobic Class II | (S)-malate <-> H2O + fumarate | cytosol | - | (EC042_1780) or (EC042_4487) or (EC042_1779) | -
fumarate reductase (anaerobic) | a menaquinol + fumarate <-> a menaquinone + succinate | cytosol | - | (EC042_4629) or (EC042_4630) or (EC042_4628) or (EC042_4627) | -
malate dehydrogenase, NAD(P)-binding | (S)-malate + NAD+ <-> oxaloacetate + NADH + H+ | cytosol | - | (EC042_3521) or (EC042_1612) | -
phosphoenolpyruvate carboxylase | phosphoenolpyruvate + hydrogencarbonate -> phosphate + oxaloacetate | cytosol | - | EC042_4331 | -
pyruvate kinase I | H+ + phosphoenolpyruvate + ADP -> pyruvate + ATP | cytosol | - | (EC042_1843) or (EC042_2021) | -

Subsystem: mixed acid fermentation